Leucine Biosynthesis (SMP0644476)

Organism: Weissella confusa LBAE C39-2
Category: Metabolite Pathway / Metabolic
Propagated by homology from SMP0000831

Description:
Leucine biosynthesis involves a five-step conversion process starting with the valine precursor 2-keto-isovalerate interacting with acetyl-CoA and water through a 2-isopropylmalate synthase resulting in Coenzyme A, hydrogen Ion and 2-isopropylmalic acid. The latter compound reacts with isopropylmalate isomerase which dehydrates the compound resulting in a Isopropylmaleate. This compound reacts with water through a isopropylmalate isomerase resulting in 3-isopropylmalate. This compound interacts with a NAD-driven D-malate / 3-isopropylmalate dehydrogenase results in 2-isopropyl-3-oxosuccinate. This compound interacts spontaneously with hydrogen resulting in the release of carbon dioxide and ketoleucine. Ketoleucine interacts in a reversible reaction with L-glutamic acid through a branched-chain amino-acid aminotransferase resulting in Oxoglutaric acid and L-leucine. L-leucine can then be exported outside the cytoplasm through a transporter: L-amino acid efflux transporter. In the final step, ketoleucine can be catalyzed to form L-leucine by branched-chain amino-acid aminotransferase (IlvE) and tyrosine aminotransferase (TryB). L-Glutamic acid can also be transformed into oxoglutaric acid by these two enzymes. Tyrosine aminotransferase can be suppressed by lecuine, and inhibited by 2-keto-isovarlerate and its end product, tyrosine. 2-ketoisocaproate can not be introduced if 2-keto-isovarlerate inhibit TyrB and IlvE is absent.